AGORA2 Acinetobacter radioresistens NIPH 2130: Fatty acid oxidation
Organism: Acinetobacter radioresistens NIPH 2130
9 reactions and 13 genes.

- Acetyl-CoA + Butanoyl-CoA ⇌ 3-Oxohexanoyl-CoA + CoA in the cytosol. acetyl-CoA C-acyltransferase (butanoyl-CoA) (r) (EC 2.3.1.16), encoded by (g.31202.CDS.511 or g.31202.CDS.2849 or g.31202.CDS.1432 or g.31202.CDS.1556) or (g.31202.CDS.421 or g.31202.CDS.1958 or g.31202.CDS.1998 or g.31202.CDS.511 or g.31202.CDS.1556 or g.31202.CDS.1432 or g.31202.CDS.1957). MetaNetX MNXR343.
- Acetyl-CoA + Hexanoyl-CoA (n-C6:0CoA) ⇌ 3-Oxooctanoyl-CoA + CoA in the cytosol. acetyl-CoA C-acyltransferase (hexanoyl-CoA) (r) (EC 2.3.1.16), encoded by g.31202.CDS.1432 or g.31202.CDS.1556 or g.31202.CDS.511 or g.31202.CDS.2849. MetaNetX MNXR344.
- Acetyl-CoA + Octanoyl-CoA (n-C8:0CoA) ⇌ 3-Oxodecanoyl-CoA + CoA in the cytosol. acetyl-CoA C-acyltransferase (octanoyl-CoA) (r) (EC 2.3.1.16), encoded by g.31202.CDS.1432 or g.31202.CDS.1556 or g.31202.CDS.511 or g.31202.CDS.2849. MetaNetX MNXR345.
- Acetyl-CoA + Decanoyl-CoA (n-C10:0CoA) ⇌ 3-Oxododecanoyl-CoA + CoA in the cytosol. acetyl-CoA C-acyltransferase (decanoyl-CoA) (r) (EC 2.3.1.16), encoded by g.31202.CDS.2849 or g.31202.CDS.511 or g.31202.CDS.1556 or g.31202.CDS.1432. MetaNetX MNXR346.
- Acetyl-CoA + Dodecanoyl-CoA (n-C12:0CoA) ⇌ 3-Oxotetradecanoyl-CoA + CoA in the cytosol. acetyl-CoA C-acyltransferase (dodecanoyl-CoA) (r) (EC 2.3.1.16), encoded by g.31202.CDS.2849 or g.31202.CDS.511 or g.31202.CDS.1556 or g.31202.CDS.1432. MetaNetX MNXR347.
- Acetyl-CoA + Tetradecanoyl-CoA (n-C14:0CoA) ⇌ 3-oxopalmitoyl-CoA(4-) + CoA in the cytosol. acetyl-CoA C-acyltransferase (tetradecanoyl-CoA) (r) (EC 2.3.1.16), encoded by g.31202.CDS.2849 or g.31202.CDS.511 or g.31202.CDS.1556 or g.31202.CDS.1432. MetaNetX MNXR348.
- H2O + Octanoyl-ACP (n-C8:0ACP) → acyl carrier protein + H+ + octanoate (n-C8:0) in the cytosol. fatty-acyl-ACP hydrolase (EC 3.1.2.21), encoded by g.31202.CDS.756 or g.31202.CDS.2323. MetaNetX MNXR82687.
- acyl carrier protein + Acetyl-CoA ⇌ Acetyl-ACP + CoA in the cytosol. Acetyl Coenzyme A Acp Transacylase (EC 2.3.1.38), encoded by unknown gene and g.31202.CDS.2458. MetaNetX MNXR35617.
- acyl carrier protein + Malonyl-CoA ⇌ CoA + Malonyl-[acyl-carrier protein] in the cytosol. Malonyl Coenzyme A-Acp Transacylase (EC 2.3.1.85), encoded by g.31202.CDS.2367 or g.31202.CDS.2627. MetaNetX MNXR35619.